One subsystem of Generated from the BioCyc Pathway/Genome Database Ruegeria pomeroyi DSS-3 (C-CoMP-STC/rpom-fba), a genome-scale metabolic model of an organism or community that the file does not name: 3 reactions and 4 genes.
The model file names no subsystems; reactions are grouped by the subsystem or pathway that their identifiers have in BiGG, VMH, KEGG or MetaCyc, so a group may be only a fragment of its pathway.

- (R)-3-hydroxybutanoate + NAD+ <-> acetoacetate + NADH + H+ in the CCO-CYTOSOL. 3-HYDROXYBUTYRATE-DEHYDROGENASE-RXN (EC 1.1.1.30), encoded by SPO_RS05110 or SPO_RS10475. Rhea 20524; KEGG R01361.
- succinyl-CoA + acetoacetate <-> succinate + acetoacetyl-CoA in the CCO-CYTOSOL. RXNI-2 (EC 2.8.3.5), encoded by SPO_RS15620. Rhea 25483; KEGG R00410.
- (S)-3-hydroxy-3-methylglutaryl-CoA -> acetoacetate + acetyl-CoA in the CCO-CYTOSOL. HYDROXYMETHYLGLUTARYL-COA-LYASE-RXN (EC 4.1.3.4), encoded by SPO_RS14160. Rhea 24405; KEGG R01360.

Genes: SPO_RS05110, SPO_RS10475, SPO_RS15620, SPO_RS14160

Subsystem: Synthesis and degradation of ketone bodies